Cardiolipin Biosynthesis CL(18:0/18:4(6Z,9Z,12Z,15Z)/14:0/22:5(7Z,10Z,13Z,16Z,19Z)) (SMP0650713)

Organism: Rattus norvegicus
Category: Metabolite Pathway / Metabolic
Propagated by homology from SMP0212

Summary:
Cardiolipin (CL) is an important component of the inner mitochondrial membrane where it constitutes about 20% of the total lipid composition. It is essential for the optimal function of numerous enzymes that are involved in mitochondrial energy metabolism (Wikipedia). Cardiolipin biosynthesis occurs mainly in the mitochondria, but there also exists an alternative synthesis route for CDP-diacylglycerol that takes place in the endoplasmic reticulum. This second route may supplement this pathway. All membrane-localized enzymes are coloured dark green in the image. First, dihydroxyacetone phosphate (or glycerone phosphate) from glycolysis is used by the cytosolic enzyme glycerol-3-phosphate dehydrogenase [NAD(+)] to synthesize sn-glycerol 3-phosphate. Second, the mitochondrial outer membrane enzyme glycerol-3-phosphate acyltransferase esterifies an acyl-group to the sn-1 position of sn-glycerol 3-phosphate to form 1-acyl-sn-glycerol 3-phosphate (lysophosphatidic acid or LPA). Third, the enzyme 1-acyl-sn-glycerol-3-phosphate acyltransferase converts LPA into phosphatidic acid (PA or 1,2-diacyl-sn-glycerol 3-phosphate) by esterifying an acyl-group to the sn-2 position of the glycerol backbone. PA is then transferred to the inner mitochondrial membrane to continue cardiolipin synthesis. Fourth, magnesium-dependent phosphatidate cytidylyltransferase catalyzes the conversion of PA into CDP-diacylglycerol. Fifth, CDP-diacylglycerol--glycerol-3-phosphate 3-phosphatidyltransferase synthesizes phosphatidylglycerophosphate (PGP). Sixth, phosphatidylglycerophosphatase and protein-tyrosine phosphatase dephosphorylates PGP to form phosphatidylglycerol (PG). Last, cardiolipin synthase catalyzes the synthesis of cardiolipin by transferring a phosphatidyl group from a second CDP-diacylglycerol to PG. It requires a divalent metal cation cofactor.

References:
PMID 15057822, PMID 22673903, PMID 15489334, PMID 15632090